One subsystem of Path2Models BMID000000141092, a genome-scale metabolic model of Escherichia coli (strain UTI89 / UPEC): 12 reactions and 31 genes.
The model assigns no subsystems; reactions are grouped by the KEGG pathway of their KEGG reaction, so a group may be only a fragment of its pathway. Arrows are two-way because the pipeline did not curate directions.

1. ATP:(R)-glycerate 3-phosphotransferase, EC 2.7.1.31
   H(+) + 3-phospho-D-glycerate + ADP ⇌ D-glycerate + ATP  (intracellular)
   Genes: UTI89_C0542 or UTI89_C3555 or MetaCyc_GHPQ_4981_MONOMER or MetaCyc_GHPQ_537_MONOMER or MetaCyc_GHPQ_3530_MONOMER

2. ATP:glycerone phosphotransferase, EC 2.7.1.29
   H(+) + ADP + glycerone phosphate ⇌ ATP + glycerone  (intracellular)
   Genes: UTI89_C1392 or UTI89_C1393 or UTI89_C5023 or UTI89_C5024 or MetaCyc_GHPQ_1379_MONOMER or MetaCyc_GHPQ_1381_MONOMER or MetaCyc_GHPQ_4975_MONOMER or MetaCyc_GHPQ_4976_MONOMER

3. glycerol:NAD+ 2-oxidoreductase, EC 1.1.1.1, 1.1.1.14, 1.1.1.287, 1.1.1.6, 1.1.99.22
   H(+) + NADH(2-) + glycerone ⇌ NAD(+) + alditol  (intracellular)
   Genes: UTI89_C4536 or UTI89_C5025 or MetaCyc_GHPQ_4493_MONOMER or MetaCyc_GHPQ_4977_MONOMER

4. ATP:glycerol 3-phosphotransferase, EC 2.7.1.30
   H(+) + sn-glycerol 3-phosphate(2-) + ADP ⇌ ATP + alditol  (intracellular)
   Genes: UTI89_C4510 or MetaCyc_GHPQ_4467_MONOMER

5. glycerol:NADP+ 2-oxidoreductase (glycerone-forming), EC 1.1.1.-, 1.1.1.156
   H(+) + glycerone + NADPH ⇌ NADP(+) + alditol  (intracellular)
   Genes: UTI89_C4536 or UTI89_C5025

6. sn-glycerol-3-phosphate phosphohydrolase, EC 3.1.3.21
   H2O + sn-glycerol 3-phosphate(2-) ⇌ alditol + phosphate  (intracellular)
   Genes: UTI89_C4510

7. Digalactosyl-diacylglycerol galactohydrolase, EC 3.2.1.22
   3-[alpha-D-galactosyl-(1->6)-beta-D-galactosyl]-1,2-diacyl-sn-glycerol + H2O ⇌ D-galactopyranose + 1,2-diacyl-3-beta-D-galactosyl-sn-glycerol  (intracellular)
   Genes: UTI89_C4713

8. acyl-CoA:1-acyl-sn-glycerol-3-phosphate 2-O-acyltransferase, EC 2.3.1.51
   a 1,2-diacylglycerol-3-phosphate + CoA ⇌ 1-acyl-sn-glycerol 3-phosphate + acyl-CoA  (intracellular)
   Genes: UTI89_C3444 or MetaCyc_GHPQ_3419_MONOMER

9. acyl-CoA:sn-glycerol-3-phosphate 1-O-acyltransferase, EC 2.3.1.15
   CoA + 1-acyl-sn-glycerol 3-phosphate ⇌ acyl-CoA + sn-glycerol 3-phosphate(2-)  (intracellular)
   Genes: UTI89_C1215 or UTI89_C3495 or UTI89_C4611 or MetaCyc_GHPQ_1205_MONOMER or MetaCyc_GHPQ_3470_MONOMER or MetaCyc_GHPQ_4564_MONOMER

10. Phosphatidylglycerol:membrane-derived-oligosaccharide-D-glucose glycerophosphotransferase, EC 2.7.8.20
   Diglucosyl-diacylglycerol + sn-glycerol 3-phosphate(2-) ⇌ Glycerophosphoglycoglycerolipid + 1,2-diacyl-sn-glycerol  (intracellular)
   Genes: UTI89_C5065

11. ATP:1,2-diacylglycerol 3-phosphotransferase, EC 2.7.1.107
   H(+) + a 1,2-diacylglycerol-3-phosphate + ADP ⇌ ATP + 1,2-diacyl-sn-glycerol  (intracellular)
   Genes: UTI89_C4612 or MetaCyc_GHPQ_4565_MONOMER

12. 1,2-diacyl-sn-glycerol 3-phosphate phosphohydrolase, EC 3.1.3.4, 3.1.3.81
   1,2-diacyl-sn-glycerol + phosphate ⇌ a 1,2-diacylglycerol-3-phosphate + H2O  (intracellular)
   Genes: UTI89_C4612

Subsystem: Glycerolipid metabolism